One subsystem of KBase model GCF_001953195.1, a genome-scale metabolic model of Acinetobacter soli: 8 reactions and 7 genes.
The model file names no subsystems; reactions are grouped by the subsystem or pathway that their identifiers have in BiGG, VMH, KEGG or MetaCyc, so a group may be only a fragment of its pathway.

1. acetyl-CoA:3-methyl-2-oxobutanoate C-acetyltransferase (thioester-hydrolysing, carboxymethyl-forming), EC 2.3.3.13, 4.1.3.12
   H2O + Acetyl-CoA + 3-Methyl-2-oxobutanoate => CoA + H+ + 2-Isopropylmalate  (cytosol)
   Genes: BEN76_RS15590
   KEGG R01213

2. 2-Isopropylmalate hydro-lyase, EC 4.2.1.33
   2-Isopropylmalate <=> H2O + 2-Isopropylmaleate  (cytosol)
   Genes: BEN76_RS15330 or BEN76_RS15325 or (BEN76_RS15325 and BEN76_RS15330)
   KEGG R03968

3. 3-Isopropylmalate hydro-lyase, EC 4.2.1.33
   3-Isopropylmalate <=> H2O + 2-Isopropylmaleate  (cytosol)
   Genes: BEN76_RS15330 or BEN76_RS15325 or (BEN76_RS15325 and BEN76_RS15330)
   KEGG R04001

4. (S)-2-Aceto-2-hydroxybutanoate:NADP+ oxidoreductase (isomerizing), EC 1.1.1.86, 5.4.99.3
   2-Aceto-2-hydroxybutanoate <=> (R)-3-Hydroxy-3-methyl-2-oxopentanoate  (cytosol)
   Genes: BEN76_RS10615
   KEGG R05069

5. (R)-2,3-Dihydroxy-3-methylpentanoate:NADP+ oxidoreductase (isomerizing), EC 1.1.1.86
   NADP + 2,3-Dihydroxy-3-methylvalerate <=> NADPH + H+ + (R)-3-Hydroxy-3-methyl-2-oxopentanoate  (cytosol)
   Genes: BEN76_RS10615
   KEGG R05068

6. 3-Isopropylmalate:NAD+ oxidoreductase, EC 1.1.1.85
   NAD + 3-Isopropylmalate <=> NADH + H+ + 2-isopropyl-3-oxosuccinate  (cytosol)
   Genes: BEN76_RS15340
   KEGG R04426

7. (R)-2,3-Dihydroxy-3-methylpentanoate hydro-lyase, EC 4.2.1.9
   2,3-Dihydroxy-3-methylvalerate => H2O + 3MOP  (cytosol)
   Genes: BEN76_RS13015 and BEN76_RS07445
   KEGG R05070

8. (R)-2,3-Dihydroxy-3-methylbutanoate:NADP+ oxidoreductase (isomerizing), EC 1.1.1.86
   NADP + 2,3-Dihydroxy-isovalerate <=> NADPH + H+ + 2-Oxo-3-hydroxyisovalerate  (cytosol)
   Genes: BEN76_RS10615
   KEGG R04440

Genes: BEN76_RS15590, BEN76_RS10615, BEN76_RS15330, BEN76_RS15325, BEN76_RS15340, BEN76_RS13015, BEN76_RS07445

Subsystem: Valine, leucine and isoleucine biosynthesis